CoA synthesis in Limosilactobacillus ingluviei
Subsystem of Limosilactobacillus_ingluviei_MAG_01_testmultiplegenomes (TheMEMOLab/SalmonMicrobialGenomeAtlas_SMGA), a genome-scale metabolic model of Limosilactobacillus ingluviei. It holds 8 reactions and 7 genes.

reaction | equation | compartment | EC | gene rule | PMID
acyl-carrier protein synthase | apoprotein + CoA => acyl carrier protein + H+ + adenosine 3,5-bismonophosphate(4-) | cytosol | 2.7.8.7 | Limosilactobacillus_ingluviei_MAG_01__testmultiplegenomes.RAST.CDS.79 | -
2 dehydropantoate 2 reductase | 2-Dehydropantoate + H+ + NADPH <=> NADP+ + (R)-Pantoate | cytosol | - | Limosilactobacillus_ingluviei_MAG_01__testmultiplegenomes.RAST.CDS.964 or Limosilactobacillus_ingluviei_MAG_01__testmultiplegenomes.RAST.CDS.1065 or Limosilactobacillus_ingluviei_MAG_01__testmultiplegenomes.RAST.CDS.1068 | -
Pantothenate Kinase | ATP + (R)-Pantothenate => D-4-Phosphopantothenate + ADP + H+ | cytosol | 2.7.1.33 | - | -
Phosphopantothenate-Cysteine Ligase | D-4-Phosphopantothenate + ATP + L-cysteine => N-((R)-4-Phosphopantothenoyl)-L-cysteine + AMP + H+ + Diphosphate | cytosol | 6.3.2, 6.3.2.5 | Limosilactobacillus_ingluviei_MAG_01__testmultiplegenomes.RAST.CDS.792 | -
Phosphopantothenoylcysteine Decarboxylase | N-((R)-4-Phosphopantothenoyl)-L-cysteine + H+ => CO2 + Pantetheine 4-phosphate | cytosol | 4.1.1.36 | Limosilactobacillus_ingluviei_MAG_01__testmultiplegenomes.RAST.CDS.792 | -
Phosphopantetheine Adenylyltransferase (Ec 2.7.7.3) | ATP + H+ + Pantetheine 4-phosphate => Dephospho-CoA + Diphosphate | cytosol | - | Limosilactobacillus_ingluviei_MAG_01__testmultiplegenomes.RAST.CDS.918 | -
Dephospho Coenzyme A Kinase | ATP + Dephospho-CoA => ADP + CoA + H+ | cytosol | 2.7.1.24 | Limosilactobacillus_ingluviei_MAG_01__testmultiplegenomes.RAST.CDS.668 | -
(R)-4-Phosphopantothenate:L-Cysteine Ligase Ec:6.3.2.5 | D-4-Phosphopantothenate + CTP + L-cysteine => N-((R)-4-Phosphopantothenoyl)-L-cysteine + CMP + H+ + Diphosphate | cytosol | - | Limosilactobacillus_ingluviei_MAG_01__testmultiplegenomes.RAST.CDS.792 | -